1507806.50 (emmamglass/PATHGENN): Monoterpenoid biosynthesis
Organism: Campylobacter fetus subsp. testudinum
3 reactions and 1 gene.
The model file names no subsystems; reactions are grouped by the subsystem or pathway that their identifiers have in BiGG, VMH, KEGG or MetaCyc, so a group may be only a fragment of its pathway.

1. (-)-Limonene,NADPH:oxygen oxidoreductase (6-hydroxylating), EC 1.14.13.48
   Limonene + NADPH + O2 + H+ => (-)-trans-Carveol + H2O + NADP  (cytosol)
   Genes: ag:AAC25032

2. Carveol Dehydrogenase, EC 1.1.1.243
   NADP + (-)-trans-Carveol <=> Carvol + NADPH + H+  (cytosol)
   Genes: ag:AAC25032

3. (-)-Limonene,NADPH:oxygen oxidoreductase (7-hydroxylating), EC 1.14.13.49
   NADPH + O2 + H+ + Limonene => Perillyl alcohol + H2O + NADP  (cytosol)
   Genes: ag:AAC25032